Carbapenem biosynthesis - Winogradskyella sp. J14-2
KEGG pathway wij00332
Organism: Winogradskyella sp. J14-2 (Prokaryotes > Bacteria > Bacteroidota > Winogradskyella)
The steps and any description are KEGG's general ones. This genome's genes are matched to them by orthology.
Class: Metabolism > Biosynthesis of other secondary metabolites

Carbapenems are broad-spectrum beta-lactam antibiotics, which are often considered as the antibiotics of last resort. A naturally occurring carbapenem, thienamycin, was first discovered in Streptomyces cattleya. This diagram shows how a simple carbapenem, carbapenem-3-carboxylate, is synthesized from malonyl-CoA and pyrroline-5-carboxylate. For structurally complex carbapenems, such as thienamycin, olivanic acid, epi-thienamycin and carbapenems of the OA-6129 group, uncertainty remains about the mechanism and timing for the inversion of the C-5 carbapenam bridgehead, the desaturation of the C-2/C-3 bond and the attachment of the C-2 and C-6 side chains.

## Reactions
* L-Glutamate => L-Glutamyl 5-phosphate. ATP + L-Glutamate <=> ADP + L-Glutamyl 5-phosphate (R00239, EC 2.7.2.11). Catalysed by glutamate 5-kinase: BWZ20_06225.
* L-Glutamyl 5-phosphate => L-Glutamate 5-semialdehyde. L-Glutamate 5-semialdehyde + Orthophosphate + NADP+ <=> L-Glutamyl 5-phosphate + NADPH + H+ (R03313, EC 1.2.1.41). Catalysed by glutamate-5-semialdehyde dehydrogenase: BWZ20_06230.
